Pseudomonas_SEED_model (SystemsBioinformatics/pub-data): D-Glutamine and D-glutamate metabolism
Organism: Pseudomonas putida KT2440
4 reactions and 5 genes.
The model file names no subsystems; reactions are grouped by the subsystem or pathway that their identifiers have in BiGG, VMH, KEGG or MetaCyc, so a group may be only a fragment of its pathway.

1. glutamate racemase (R_rxn00193_c0), EC 5.1.1.3
   L-Glutamate <=> D-Glutamate  (cytosol_0)
   Genes: PP_0736 or (PP_5228 or PP_3790)
   Note: PROTEIN_ASSOCIATION:(PP_0736 or (PP_5228 or PP_3790))

2. D glutamate hydro lyase cyclizing 5 oxo D proline forming (R_rxn01157_c0), EC 4.2.1.48
   D-Glutamate <=> H2O + 5-Oxo-D-proline  (cytosol_0)
   Genes: PP_1769
   Note: PROTEIN_ASSOCIATION:PP_1769

3. UDP N acetylmuramoyl L alanine D glutamate ligaseADP forming (R_rxn02008_c0), EC 6.3.2.9
   ATP + D-Glutamate + UDP-N-acetylmuramoyl-L-alanine => H+ + ADP + Phosphate + UDP-N-acetylmuramoyl-L-alanyl-D-glutamate  (cytosol_0)
   Genes: PP_1335
   Note: PROTEIN_ASSOCIATION:PP_1335

4. UDP N acetylmuramate L alanine ligase ADP forming (R_rxn02286_c0), EC 6.3.2.8
   ATP + L-Alanine + UDP-MurNAc => H+ + ADP + Phosphate + UDP-N-acetylmuramoyl-L-alanine  (cytosol_0)
   Genes: unknown gene
   Note: PROTEIN_ASSOCIATION:Unknown

Genes: PP_1769, PP_1335, PP_0736, PP_5228, PP_3790